Uracil Degradation III (SMP0470620)

Organism: Bacteroides sp. 3_1_33FAA
Category: Metabolite Pathway / Metabolic
Propagated by homology from SMP0002040

Summary:
Uracil is a pyrimidine nucleobase found in RNA, and can be used as a source of nitrogen for E. coli. There are at least three pathways through which uracil is degraded. This one begins with uracil, which originates from purine degradation. The putative monooxygenase enzyme rutA catalyzes the breakdown of uracil into peroxyaminoacrylate, using FMNH2 as a cofactor. Peroxyaminoacrylate is then broken down into both carbamic acid and 3-aminoacrylate following the addition of a water molecule by the putative isochorismatase family protein rutB. Carbamic acid can then spontaneously, with the addition of a hydrogen ion, split into an ammonium ion and a molecule of carbon dioxide. 3-aminoacrylate, on the other hand, is catalyzed by the UPF0076 protein rutC to form 2-aminoacrylic acid. This compound enters into a reaction catalyzed by protein rutD, which adds a water molecule and hydrogen ion and forms malonic semialdehyde with ammonium being a byproduct. Finally, the putative NADH dehydrogenase/NAD(P)H nitroreductase rutE complex converts malonic semialdehyde into hydroxypropionic acid, which is then used to form other necessary chemicals. The ammonium ions produced will be the important source of nitrogen for the bacteria.